superpathway of chorismate metabolism in an organism or community that the file does not name
Subsystem of Pseudomonas_A_stutzeri_MAG_01__testmultiplegenomes_RAST_fbamodel_SEED_model (TheMEMOLab/SalmonMicrobialGenomeAtlas_SMGA), a genome-scale metabolic model of an organism or community that the file does not name. It holds 4 reactions and 4 genes.
The model file names no subsystems; reactions are grouped by the subsystem or pathway that their identifiers have in BiGG, VMH, KEGG or MetaCyc, so a group may be only a fragment of its pathway.

reaction | equation | compartment | EC | gene rule | PMID
5 demethylubiquinone 8 methyltransferase | S-Adenosyl-L-methionine + 2-Octaprenyl-3-methyl-5-hydroxy-6-methoxy-1,4-benzoquinol <=> S-Adenosyl-homocysteine + H+ + Ubiquinol-8 | cytosol_0 | 2.1.1.64 | Pseudomonas_A_stutzeri_MAG_01__testmultiplegenomes.RAST.CDS.621 | -
2-Octaprenyl-6-methoxy-benzoquinol methylase | S-Adenosyl-L-methionine + 2-Octaprenyl-6-methoxy-1,4-benzoquinol <=> S-Adenosyl-homocysteine + H+ + 2-Octaprenyl3-methyl-6-methoxy- 1,4-benzoquinol | cytosol_0 | 2.1.1.201 | Pseudomonas_A_stutzeri_MAG_01__testmultiplegenomes.RAST.CDS.2957 | -
GTP 7,8-8,9-dihydrolase | H2O + GTP => Formate + H+ + 7,8-Dihydroneopterin 3'-triphosphate | cytosol_0 | 3.5.4.16 | Pseudomonas_A_stutzeri_MAG_01__testmultiplegenomes.RAST.CDS.2549 or Pseudomonas_A_stutzeri_MAG_01__testmultiplegenomes.RAST.CDS.631 | -
1,4-dihydroxy-2-naphthoate octaprenyltransferase | Farnesylfarnesylgeraniol + 1-4-Dihydroxy-2-naphthoate => CO2 + PPi + 2-Demethylmenaquinol 8 | cytosol_0 | 2.5.1.74 | unknown gene | -